One carbon pool by folate in an organism or community that the file does not name
Subsystem of SRR9206399.asm1 (Gibbons-Lab/2021_microbiome_course_data), a genome-scale metabolic model of an organism or community that the file does not name. It holds 3 reactions and 4 genes.
The model file names no subsystems; reactions are grouped by the subsystem or pathway that their identifiers have in BiGG, VMH, KEGG or MetaCyc, so a group may be only a fragment of its pathway.

1. Dihydrofolate reductase (NAD+) (DHFR2i), EC 1.5.1.3
   7,8-Dihydrofolate + H+ + NADH -> NAD+ + 5,6,7,8-Tetrahydrofolate  (cytosol)
   Genes: k141_14_105

2. Glycine cleavage complex (GCCb), EC 2.1.2.10
   S Aminomethyldihydrolipoylprotein CH6NS2X + 5,6,7,8-Tetrahydrofolate -> Dihydrolipolprotein H2S2X + 5,10-Methylenetetrahydrofolate + Ammonium  (cytosol)
   Genes: k141_69_16 or (k141_69_16 and k141_80_80)

3. FGFT_1
   N1-(5-Phospho-D-ribosyl)glycinamide + H2O + 5,10-Methenyltetrahydrofolate -> N2-Formyl-N1-(5-phospho-D-ribosyl)glycinamide + 2 H+ + 5,6,7,8-Tetrahydrofolate  (cytosol)
   Genes: k141_49_120

Genes: k141_14_105, k141_49_120, k141_69_16, k141_80_80